BC07_57 (blhansen/GEM_method_review): Transport, Golgi Apparatus
Organism: an organism or community that the file does not name
19 reactions and 6 genes.
The model file names no subsystems; reactions are grouped by the subsystem or pathway that their identifiers have in BiGG, VMH, KEGG or MetaCyc, so a group may be only a fragment of its pathway.

1. ceramide transport protein (CERT1gt)
   N-acylsphingosine [cytoplasm] <=> N-acylsphingosine [Golgi apparatus]
   Genes: HGNC:2205

2. choline phosphate intracellular transport (CHOLPtg)
   choline phosphate(1-) [cytoplasm] <=> choline phosphate(1-) [Golgi apparatus]

3. CMP-Sia Golgi transport via CMP antiport (CMPACNAtg)
   CMP(2-) [Golgi apparatus] + CMP-N-acetyl-beta-neuraminate(2-) [cytoplasm] <=> CMP(2-) [cytoplasm] + CMP-N-acetyl-beta-neuraminate(2-) [Golgi apparatus]
   Genes: HGNC:11021

4. digalsgalside hs intracellular transport (DIGALSGALSIDEtg)
   Digalactosylceramidesulfate [cytoplasm] <=> Digalactosylceramidesulfate [Golgi apparatus]

5. F1alpha transport (from golgi to lysosome) (F1Atg)
   F1alpha [Golgi apparatus] <=> F1alpha [lysosome]

6. GDP intracellular transport (GDPtg)
   GDP(3-) [cytoplasm] <=> GDP(3-) [Golgi apparatus]

7. H2O transport, Golgi apparatus (H2Otg)
   H2O [cytoplasm] <=> H2O [Golgi apparatus]

8. proton diffusion (Golgi) (Htg)
   H+ [Golgi apparatus] <=> H+ [cytoplasm]

9. mannose efflux from Golgi apparatus (MANtg)
   D-mannose [Golgi apparatus] => D-mannose [cytoplasm]

10. 3-Phosphoadenylyl sufate Golgi transport (PAPStg)
   3'-phosphonato-5'-adenylyl sulfate(4-) [cytoplasm] <=> 3'-phosphonato-5'-adenylyl sulfate(4-) [Golgi apparatus]
   Genes: HGNC:16872

11. adenosine 3,5-bisphosphate Golgi transport (PAPtg)
   adenosine 3',5'-bismonophosphate(4-) [Golgi apparatus] => adenosine 3',5'-bismonophosphate(4-) [cytoplasm]

12. phosphate transport, Golgi apparatus (PItg)
   phosphate [Golgi apparatus] => phosphate [cytoplasm]

13. Ser/Thr transport (from golgi to lysosome) (Ser_Thrtg)
   protein-linked serine or threonine residue (O-glycosylation site) [Golgi apparatus] <=> protein-linked serine or threonine residue (O-glycosylation site) [lysosome]

14. sphingomyelin intracellular transport (SPHMYLNtg)
   sphingomyelin d18:1(1+) [cytoplasm] <=> sphingomyelin d18:1(1+) [Golgi apparatus]

15. UDP-Gal Golgi transport via CMP antiport (UDPGALtg)
   UDP-D-galactose(2-) [cytoplasm] + UMP(2-) [Golgi apparatus] <=> UDP-D-galactose(2-) [Golgi apparatus] + UMP(2-) [cytoplasm]
   Genes: HGNC:11022

16. UDP-GalNAc Golgi transport via CMP antiport (UGALNACtg)
   UDP-N-acetyl-D-galactosamine(2-) [cytoplasm] + UMP(2-) [Golgi apparatus] <=> UDP-N-acetyl-D-galactosamine(2-) [Golgi apparatus] + UMP(2-) [cytoplasm]
   Genes: HGNC:11022

17. UDP-GlcNAc Golgi transport via CMP antiport (UGLCNACtg)
   UDP-N-acetyl-alpha-D-glucosamine(2-) [cytoplasm] + UMP(2-) [Golgi apparatus] <=> UDP-N-acetyl-alpha-D-glucosamine(2-) [Golgi apparatus] + UMP(2-) [cytoplasm]
   Genes: HGNC:20799

18. GDPFuc Golgi transport via CMP antiport (GDPFUCtg)
   GDP-L-fucose(2-) [cytoplasm] + GMP(2-) [Golgi apparatus] <=> GDP-L-fucose(2-) [Golgi apparatus] + GMP(2-) [cytoplasm]
   Genes: HGNC:20197

19. GMP transport (Golgi) (GMPtg)
   GMP(2-) [cytoplasm] <=> GMP(2-) [Golgi apparatus]